Pyrimidine metabolism in an organism or community that the file does not name
Subsystem of NT5007 (franciscozorrilla/melanie_screen_GEMs), a genome-scale metabolic model of an organism or community that the file does not name. It holds 6 reactions and 2 genes.
The model file names no subsystems; reactions are grouped by the subsystem or pathway that their identifiers have in BiGG, VMH, KEGG or MetaCyc, so a group may be only a fragment of its pathway.

- DCMP + H+ + H2O <-> DUMP + Ammonium in the cytosol. DCMP deaminase (EC 3.5.4.12), encoded by NZ_WBOA01000002_1_205.
- CTP + H+ + H2O -> Ammonium + UTP in the cytosol. DCTP deaminase (EC 3.5.4.13), no gene assigned.
- Cytosine + Alpha-D-Ribose 1-phosphate -> Cytidine + Phosphate in the cytosol. Pyrimidine-nucleoside phosphorylase (cytosine) (EC 2.4.2.2), no gene assigned.
- Cytidine + ITP -> CMP + H+ + IDP in the cytosol. ITP:cytidine 5'-phosphotransferase (EC 2.7.1.48), encoded by NZ_WBOA01000001_1_1011.
- H+ + IDP + Phosphoenolpyruvate -> ITP + Pyruvate in the cytosol. Pyruvate kinase(5) (EC 2.7.1.40), no gene assigned.
- ITP + Uridine -> H+ + IDP + UMP in the cytosol. Uridine kinase (ITP:Uridine) (EC 2.7.1.48), encoded by NZ_WBOA01000001_1_1011.